Cardiolipin Biosynthesis CL(i-12:0/a-13:0/a-15:0/i-21:0)[rac] (SMP0589147)

Organism: Rattus norvegicus
Category: Metabolite Pathway / Metabolic
Propagated by homology from SMP0356604

Summary
Cardiolipin (CL) is an important component of the inner mitochondrial membrane where it constitutes about 20% of the total lipid composition. It is essential for the optimal function of numerous enzymes that are involved in mitochondrial energy metabolism (Wikipedia). Cardiolipin biosynthesis occurs mainly in the mitochondria, but there also exists an alternative synthesis route for CDP-diacylglycerol that takes place in the endoplasmic reticulum. This second route may supplement this pathway. All membrane-localized enzymes are coloured dark green in the image. First, dihydroxyacetone phosphate (or glycerone phosphate) from glycolysis is used by the cytosolic enzyme glycerol-3-phosphate dehydrogenase [NAD(+)] to synthesize sn-glycerol 3-phosphate. Second, the mitochondrial outer membrane enzyme glycerol-3-phosphate acyltransferase esterifies an acyl-group to the sn-1 position of sn-glycerol 3-phosphate to form 1-acyl-sn-glycerol 3-phosphate (lysophosphatidic acid or LPA). Third, the enzyme 1-acyl-sn-glycerol-3-phosphate acyltransferase converts LPA into phosphatidic acid (PA or 1,2-diacyl-sn-glycerol 3-phosphate) by esterifying an acyl-group to the sn-2 position of the glycerol backbone. PA is then transferred to the inner mitochondrial membrane to continue cardiolipin synthesis. Fourth, magnesium-dependent phosphatidate cytidylyltransferase catalyzes the conversion of PA into CDP-diacylglycerol. Fifth, CDP-diacylglycerol--glycerol-3-phosphate 3-phosphatidyltransferase synthesizes phosphatidylglycerophosphate (PGP). Sixth, phosphatidylglycerophosphatase and protein-tyrosine phosphatase dephosphorylates PGP to form phosphatidylglycerol (PG). Last, cardiolipin synthase catalyzes the synthesis of cardiolipin by transferring a phosphatidyl group from a second CDP-diacylglycerol to PG. It requires a divalent metal cation cofactor.

References
PMID 15057822, PMID 22673903, PMID 15489334, PMID 15632090